EMBL GEMs Bacillus fordii DSM 16014 CIP 108821: Tyrosine, Tryptophan, and Phenylalanine Metabolism
Organism: Bacillus fordii DSM 16014 CIP 108821
21 reactions and 22 genes.
The model file names no subsystems; reactions are grouped by the subsystem or pathway that their identifiers have in BiGG, VMH, KEGG or MetaCyc, so a group may be only a fragment of its pathway.

- D-Erythrose 4-phosphate + H2O + Phosphoenolpyruvate => 2-Dehydro-3-deoxy-D-arabino-heptonate 7-phosphate + Phosphate in the cytosol. 3-deoxy-D-arabino-heptulosonate 7-phosphate synthetase (EC 2.5.1.54), encoded by WP_018707201.1.
- 2-Dehydro-3-deoxy-D-arabino-heptonate 7-phosphate => 3-Dehydroquinate + Phosphate in the cytosol. 3-dehydroquinate synthase (EC 4.2.3.4), encoded by WP_018707164.1.
- 3-Dehydroquinate => 3-Dehydroshikimate + H2O in the cytosol. 3-dehydroquinate dehydratase, irreversible (EC 4.2.1.10), encoded by WP_018705958.1.
- 3-Dehydroshikimate + H+ + NADPH <=> NADP+ + Shikimate in the cytosol. Shikimate dehydrogenase (EC 1.1.1.282), encoded by WP_018705856.1.
- ATP + Shikimate => ADP + H+ + Shikimate 5-phosphate in the cytosol. Shikimate kinase (EC 2.7.1.71), encoded by WP_018705959.1.
- Phosphoenolpyruvate + Shikimate 5-phosphate <=> 5-O-(1-Carboxyvinyl)-3-phosphoshikimate + Phosphate in the cytosol. 3-phosphoshikimate 1-carboxyvinyltransferase (EC 2.5.1.19), encoded by WP_026319828.1.
- 5-O-(1-Carboxyvinyl)-3-phosphoshikimate => Chorismate + Phosphate in the cytosol. Chorismate synthase (EC 4.2.3.5), encoded by WP_018707202.1.
- Chorismate + L-Glutamine => Anthranilate + L-Glutamate + H+ + Pyruvate in the cytosol. Anthranilate synthase (EC 4.1.3.27), encoded by WP_018706402.1 or WP_083934605.1 or (WP_018706195.1 and WP_018708328.1).
- Anthranilate + 5-Phospho-alpha-D-ribose 1-diphosphate => Diphosphate + N-(5-Phospho-D-ribosyl)anthranilate in the cytosol. Anthranilate phosphoribosyltransferase (EC 2.4.2.18), encoded by WP_018706402.1.
- N-(5-Phospho-D-ribosyl)anthranilate => 1-(2-Carboxyphenylamino)-1-deoxy-D-ribulose 5-phosphate in the cytosol. Phosphoribosylanthranilate isomerase (irreversible) (EC 5.3.1.24), no gene assigned.
- 1-(2-Carboxyphenylamino)-1-deoxy-D-ribulose 5-phosphate + H+ => C'-(3-Indolyl)-glycerol 3-phosphate + CO2 + H2O in the cytosol. Indole-3-glycerol-phosphate synthase (EC 4.1.1.48), no gene assigned.
- C'-(3-Indolyl)-glycerol 3-phosphate + L-Serine => Glyceraldehyde 3-phosphate + H2O + L-Tryptophan in the cytosol. Tryptophan synthase (indoleglycerol phosphate) (EC 4.2.1.20), encoded by (WP_018706398.1 and WP_018706399.1) or (WP_018706398.1 and WP_018707132.1).
- C'-(3-Indolyl)-glycerol 3-phosphate => Glyceraldehyde 3-phosphate + Indole in the cytosol. Tryptophan synthase (indoleglycerol phosphate) (EC 4.2.1.20), encoded by WP_018706398.1.
- Indole + L-Serine => H2O + L-Tryptophan in the cytosol. Tryptophan synthase (indole) (EC 4.2.1.20), encoded by WP_018706399.1 or WP_018707132.1.
- 2-Oxoglutarate + L-Phenylalanine <=> L-Glutamate + Phenylpyruvate in the cytosol. Phenylalanine transaminase (EC 2.6.1.9), encoded by WP_018705077.1 or WP_018707203.1 or WP_018707571.1 or WP_018708308.1 or WP_026319596.1.
- 2-Oxoglutarate + L-Tyrosine <=> 3-(4-Hydroxyphenyl)pyruvate + L-Glutamate in the cytosol. Tyrosine transaminase (EC 2.6.1.1, 2.6.1.5, 2.6.1.57), encoded by WP_018705077.1 or WP_018707203.1 or WP_018708308.1.
- 3-(4-Hydroxyphenyl)pyruvate + CoA + Ferredoxin (oxidized form 4:2) <=> CO2 + H+ + 4 Hydroxyphenylacetyl CoA C29H42N7O18P3S + Ferredoxin (reduced form 4:2) in the cytosol. Indolepyruvate ferredoxin oxidoreductase (hydroxyphenylpyvurate), no gene assigned.
- CoA + Indolepyruvate + Ferredoxin (oxidized form 4:2) <=> CO2 + H+ + Ferredoxin (reduced form 4:2) + S-2-(indol-3-yl)acetyl-CoA in the cytosol. Indolepyruvate ferredoxin oxidoreductase, no gene assigned.
- Chorismate => Prephenate in the cytosol. Chorismate mutase (EC 5.4.99.5), encoded by WP_018707201.1 or WP_018708260.1.
- NAD+ + Prephenate => 3-(4-Hydroxyphenyl)pyruvate + CO2 + NADH in the cytosol. Prephenate dehydrogenase (EC 1.3.1.12), encoded by WP_018707204.1.
- H+ + Prephenate => CO2 + H2O + Phenylpyruvate in the cytosol. Prephenate dehydratase (EC 4.2.1.91), encoded by WP_018708324.1.

Genes: WP_018706402.1, WP_083934605.1, WP_018706195.1, WP_018708328.1, WP_018707201.1, WP_018708260.1, WP_018707202.1, WP_018707164.1, WP_018705958.1, WP_018705077.1, WP_018707203.1, WP_018707571.1, WP_018708308.1, WP_026319596.1, WP_018707204.1, WP_018708324.1, WP_026319828.1, WP_018705856.1, WP_018705959.1, WP_018706398.1, WP_018706399.1, WP_018707132.1